PS_utrecht_gapfilled_RCH2-sucrose (NJPBioInfoProjects/bf768_final_project_psimiae_database), a genome-scale metabolic model of an organism or community that the file does not name: subsystems with one or two reactions
The model file names no subsystems; reactions are grouped by the subsystem or pathway that their identifiers have in BiGG, VMH, KEGG or MetaCyc, so a group may be only a fragment of its pathway.

- NADH + H+ + Ubiquinone-8 => NAD + Ubiquinol-8 in the cytosol. dihydronicotinamide adenine dinucleotide-coenzyme Q reductase (EC 1.6.5.2, 1.6.5.9, 1.6.5.3), encoded by (PS417_00115 and PS417_09490) or (PS417_26280 and PS417_03185).
Subsystem: aerobic respiration I (cytochrome c)

- 4 H+ [extracellular space] + ADP [cytosol] + Phosphate [cytosol] => ATP [cytosol] + 3 H+ [cytosol] + H2O [cytosol]. F(1)-ATPase (EC 7.1.2.2, 3.6.3.14), no gene assigned.
Subsystem: ATP biosynthesis

- H2O + PPi => 2 Phosphate + H+ in the cytosol. diphosphate phosphohydrolase (EC 3.6.1.1), encoded by PS417_24845.
Subsystem: (aminomethyl)phosphonate degradation

- H2O + NAD + 5-Oxopentanoate => NADH + 2 H+ + Glutarate in the cytosol. glutarate-semialdehyde:NAD+ oxidoreductase (EC 1.2.1.20), encoded by PS417_11170 and PS417_14675 and PS417_04200 and PS417_07290 and PS417_24810 and PS417_16735 and PS417_22085 and PS417_27745 and PS417_13035 and PS417_17430 and PS417_17930 and PS417_18205 and PS417_02645.
- 2-Oxo-6-aminocaproate => H2O + H+ + delta1-Piperideine-2-carboxylate in the cytosol. 6-Amino-2-oxohexanoate cyclation, no gene assigned.
Subsystem: Lysine degradation

- 2 H+ + Carbamate => CO2 + NH3 in the cytosol. carbamate hydro-lyase (EC 3.5.1.110, 4.2.1.104), no gene assigned.
Subsystem: Nitrogen metabolism

- ATP + 6-hydroxymethyl dihydropterin => AMP + H+ + 2-Amino-4-hydroxy-6-hydroxymethyl-7-8-dihydropteridinediphosphate in the cytosol. ATP:2-amino-4-hydroxy-6-hydroxymethyl-7,8-dihydropteridine 6'-pyrophosphotransferase (EC 2.7.6.3), encoded by PS417_25850 and PS417_23905.
- 3 H2O + 7,8-Dihydroneopterin 3'-triphosphate => 3 Phosphate + 3 H+ + Dihydroneopterin in the cytosol. 2-Amino-4-hydroxy-6-(erythro-1,2,3-trihydroxypropyl) dihydropteridine triphosphate phosphohydrolase (alkaline optimum) (EC 3.1.3.1), encoded by PS417_03980 and PS417_09165 and PS417_11310.
Subsystem: Folate biosynthesis

- Cl- [cytosol] <=> Cl- [extracellular space]. chloride (Cl-1) transport via diffusion (extracellular to periplasm), encoded by PS417_12865 or PS417_12865.
- D-Fructose [extracellular space] => D-Fructose [cytosol]. D-fructose transport via diffusion (extracellular to periplasm), no gene assigned.
Subsystem: Transport, Outer Membrane Porin

- 2-Amino-3-carboxymuconate semialdehyde => H2O + Quinolinate in the cytosol. rxn02989, no gene assigned.
- NH3 + indol + Pyruvate => H2O + L-Tryptophan in the cytosol. L-tryptophan indole-lyase (deaminating; pyruvate-forming) (EC 4.1.99.1), no gene assigned.
Subsystem: Tryptophan metabolism

- Arsenite [cytosol] <=> Arsenite [extracellular space]. arsenite transporter via uniport, encoded by PS417_14170.
Subsystem: arsenic detoxification (mammals)

- ATP + Decanoate + ACP => PPi + AMP + H+ + Decanoyl-ACP in the cytosol. acyl-[acyl-carrier-protein] synthetase  (n-C10:0) (EC 6.2.1.20), encoded by PS417_24515 and PS417_21435 and PS417_02105 and PS417_02110.
Subsystem: 9-decynoate biosynthesis

- L-alanine-D-glutamate <=> L-alanine-L-glutamate in the cytosol. L-alanyl-gamma-glutamate epimerase (EC 5.1.1.-, 5.1.1.20), encoded by PS417_13320.
Subsystem: muropeptide degradation

- H2O + (8S)-3',8-cyclo-7,8-dihydroguanosine 5'-triphosphate <=> PPi + 8-amino-2,12,12-trihydroxy-4,4a,5a,6,9,10,11,11a,12,12a-decahydro-[1,3,2]dioxaphosphinino[4',5':5,6]pyrano[3,2-g]pteridine 2-oxide in the cytosol. rxn45996_c0 (EC 4.6.1.17), encoded by PS417_04865.
Subsystem: molybdenum cofactor biosynthesis

- H2O2 + 2-Oxo-6-aminocaproate => H2O + CO2 + 5-Aminopentanoate in the cytosol. RXN-8243, no gene assigned.
Subsystem: L-lysine degradation VII

- Malonyl-acyl-carrierprotein- + Malonyl-acp-methyl-ester <=> CO2 + ACP + 3-Ketoglutaryl-ACP-methyl-ester in the cytosol. 3-oxo-glutaryl-[acp] methyl ester synthase, encoded by PS417_02030 and PS417_02045 and PS417_08975 and PS417_21430 and PS417_20570 and PS417_13680 and PS417_02120.
- Malonyl-acyl-carrierprotein- + Glutaryl-ACP-methyl-esters => CO2 + ACP + 3-Ketopimeloyl-ACP-methyl-esters in the cytosol. RXN-11479 (EC 2.3.1.41), encoded by PS417_02030 and PS417_02045 and PS417_08975 and PS417_21430 and PS417_20570 and PS417_13680 and PS417_02120.
Subsystem: biotin biosynthesis I

- NAD + 2 Fe2+ + H+ <=> 2 fe3 + NADH in the cytosol. Fe2+:NAD+ oxidoreductase (EC 1.16.1.7), no gene assigned.
Subsystem: iron reduction and absorption

- ATP + Thiamin => AMP + TPP + H+ in the cytosol. ATP:thiamine diphosphotransferase (EC 2.7.6.2), no gene assigned.
Subsystem: Thiamine metabolism

- Isochorismate + 4-Oxobutanoate => SHCHC + Pyruvate in the cytosol. 2-succinyl-6-hydroxy-2,4-cyclohexadiene-1-carboxylate synthase, no gene assigned.
Subsystem: Cofactor Metabolism

- AMP + Triphosphate => ADP + PPi in the cytosol. adenylate kinase (Inorganic triphosphate), no gene assigned.
Subsystem: Nucleotide Metabolism

- NAD + 2-Isopropylmalate => 4MOP + CO2 + NADH in the cytosol. 3-isopropylmalate dehydrogenase, no gene assigned.
Subsystem: Valine, leucine, and isoleucine metabolism

- NH3 + Pyruvate => Dehydroalanine + H2O in the cytosol. 2-Aminoacrylate aminohydrolase (EC 4.3.1.17), no gene assigned.
Subsystem: alliin metabolism

- ABEE [extracellular space] => ABEE [cytosol]. 4-Aminobenzoate mitochondrial transport via diffusion, no gene assigned.
Subsystem: Transport of unknown mechanism

- H2O + Phosphoenolpyruvate + CO2 => Oxaloacetate + H+ + Phosphate in the cytosol. phosphate:oxaloacetate carboxy-lyase (adding phosphate;phosphoenolpyruvate-forming) (EC 4.1.1.31), no gene assigned.
- L-Lactate => Acetaldehyde + Formate in the cytosol. (S)-lactate acetaldehyde-lyase (formate-forming) (EC 4.1.2.36), no gene assigned.
Subsystem: Pyruvate metabolism

- Glycerone + H+ + NADH => NAD + Glycerol in the cytosol. glycerol:NAD+ 2-oxidoreductase (EC 1.1.1.6), no gene assigned.
Subsystem: Glycerolipid metabolism

- D-Ribulose 1,5-bisphosphate + 2 H+ => Ribose 1,5-bisphosphate in the cytosol. ribose 1,5-bisphosphate isomerase (EC 5.3.1.29), no gene assigned.
Subsystem: nucleoside and nucleotide degradation (archaea)

- Malonyl-CoA + 3 H+ + Palmitate + 2 NADPH => CO2 + ocdca + H2O + CoA + 2 NADP in the cytosol. fatty acid synthase (n-C18:0), no gene assigned.
- PPi + AMP + 6 FADH2 + 8 Acetyl-CoA + 7 NADH + 2 H+ => hexadecenoate + 6 FAD + 8 CoA + ATP + 7 H2O + 7 NAD in the cytosol. Fatty acid oxidation (n-C16:1), no gene assigned.
Subsystem: Fatty Acid Metabolism

- Farnesylfarnesylgeraniol + 1-4-Dihydroxy-2-naphthoate => CO2 + 2-Demethylmenaquinol 8 + PPi in the cytosol. 1,4-dihydroxy-2-naphthoate octaprenyltransferase (EC 2.5.1.74), no gene assigned.
Subsystem: superpathway of chorismate metabolism

- H+ + NADPH + 2-Aceto-2-hydroxybutanoate => 2,3-Dihydroxy-3-methylvalerate + NADP in the cytosol. ketol-acid reductoisomerase (2-Acetolactate) (EC 1.1.1.86), no gene assigned.
Subsystem: superpathway of branched chain amino acid biosynthesis

- NADH + ATP => ADP + NADPH + H+ in the cytosol. ATP:NADH 2'-phosphotransferase (EC 2.7.1.86), no gene assigned.
Subsystem: NAD/NADH phosphorylation and dephosphorylation

- CO2 + Acetyl-CoA + NADH => 3-Oxopropanoate + NAD + CoA in the cytosol. 3-Oxopropanoate:NAD+ oxidoreductase (decarboxylating, CoA-acetylating) (EC 1.2.1.27, 1.2.1.18), no gene assigned.
- 3-Oxopropanoate + L-Alanine => Pyruvate + beta-Alanine in the cytosol. L-Alanine:3-oxopropanoate aminotransferase (EC 2.6.1.18), no gene assigned.
Subsystem: beta-Alanine metabolism

- 3 H+ + kdo2-lipid a + ADP-L-glycero-D-manno-heptose => heptosyl-kdo2-lipidA + ADP in the cytosol. heptosyltransferase I (LPS core synthesis) (EC 2.4.-.-), no gene assigned.
- heptosyl-kdo2-lipidA + ADP-L-glycero-D-manno-heptose => heptosyl-heptosyl-kdo2-lipidA + ADP in the cytosol. heptosyltransferase II (LPS core synthesis) (EC 2.-.-.-), no gene assigned.
Subsystem: Lipid A-core biosynthesis (E. coli K-12)

- D-Ribulose5-phosphate => D-Arabinose5-phosphate in the cytosol. D-arabinose-5-phosphate aldose-ketose-isomerase (EC 5.3.1.13), no gene assigned.
Subsystem: superpathway of (Kdo)2-lipid A biosynthesis

- 4MOP + H+ + NADH + NH3 => NAD + H2O + L-Leucine in the cytosol. L-leucine:NAD+ oxidoreductase(deaminating) (EC 1.4.1.9), no gene assigned.
- NH3 + NADH + H+ + 3-Methyl-2-oxobutanoate => H2O + NAD + L-Valine in the cytosol. L-Valine:NAD+ oxidoreductase(deaminating) (EC 1.4.1.9, 1.4.1.23, 1.4.1.-), no gene assigned.
Subsystem: Valine, leucine and isoleucine degradation

- ATP + 2 D-Alanine => Ala-Ala + H+ + ADP + Phosphate in the cytosol. D-AlanineD-Alanine ligase (ADP-forming) (EC 6.3.2.4), no gene assigned.
Subsystem: D-Alanine metabolism

- S-Adenosyl-L-methionine + 2-Demethylmenaquinone 8 => S-Adenosyl-homocysteine + H+ + Menaquinone 8 in the cytosol. S-adenosylmethione:2-demethylmenaquinone methyltransferase, no gene assigned.
- ProtoporphyrinogenIX + 3 Fumarate => 3 Succinate + Protoporphyrin in the cytosol. protoporphyrinogen oxidase (anaerobic) (EC 1.3.3.4), no gene assigned.
Subsystem: Cofactor and Prosthetic Group Biosynthesis

- Pyruvate + L-Aspartate4-semialdehyde => 2 H2O + Dihydrodipicolinate + H+ in the cytosol. L-Aspartate-4-semialdehyde hydro-lyase (adding pyruvate and cyclizing) (EC 4.2.1.52), no gene assigned.
Subsystem: L-lysine biosynthesis I

- Phenylpyruvate + NADH + NH3 + H+ => H2O + NAD + L-Phenylalanine in the cytosol. L-phenylalanine:NAD+ oxidoreductase (deaminating) (EC 1.4.1.20), no gene assigned.
Subsystem: Phenylalanine metabolism

- ATP + Riboflavin => ADP + H+ + FMN in the cytosol. ATP:riboflavin 5'-phosphotransferase (EC 2.7.1.26), no gene assigned.
- 2 H+ + FMN + AMP => FAD + H2O in the cytosol. FAD nucleotidohydrolase (EC 3.6.1.18, 3.6.1.9), no gene assigned.
Subsystem: Riboflavin metabolism

- L-Glutamine + Glyceraldehyde3-phosphate + D-Ribulose5-phosphate => 3 H2O + Phosphate + L-Glutamate + Pyridoxal phosphate + H+ in the cytosol. Pyridoxal 5-phosphate synthase, no gene assigned.
Subsystem: Vitamin B6 metabolism

- NH3 + NADPH + 2 H+ + tetrahydrodipicolinate => NADP + meso-2,6-Diaminopimelate in the cytosol. diaminopimelate dehydrogenase, no gene assigned.
Subsystem: Threonine and Lysine Metabolism

- NH3 + FADH2 + Pyruvate => H+ + D-Alanine + H2O + FAD in the cytosol. D-Amino acid dehydrogenase (EC 1.4.99.1), no gene assigned.
Subsystem: Alanine and Aspartate Metabolism

- CoA + hexadecenoate + ATP => AMP + PPi + Hexadecenoyl-CoA in the cytosol. fatty-acid--CoA ligase (hexadecenoate), peroxisomal, no gene assigned.
Subsystem: Fatty acid activation

- Phosphate + D-fructose-6-phosphate => H2O + D-Erythrose4-phosphate + Acetylphosphate in the cytosol. D-fructose-6-phosphate D-erythrose-4-phosphate-lyase (adding phosphate; acetyl-phosphate-forming) (EC 4.1.2.22), no gene assigned.
- 2 3-Phosphoglycerate + 2 H+ => CO2 + H2O + D-Ribulose 1,5-bisphosphate in the cytosol. 3-phospho-D-glycerate carboxy-lyase (dimerizing; D-ribulose-1,5-bisphosphate-forming) (EC 4.1.1.39), no gene assigned.
Subsystem: Carbon fixation in photosynthetic organisms

- Hexadecenoyl-CoA => H+ + (2E)-Hexadecenoyl-CoA in the cytosol. hexadecenoyl-coa cis-trans isomerization (EC 5.3.3.8), no gene assigned.
Subsystem: Fatty acid oxidation

- 6-Phosphosucrose + H2O => D-Fructose + D-glucose-6-phosphate in the cytosol. Sucrose 6-phosphate fructohydrolase (EC 3.2.1.26), no gene assigned.
Subsystem: Starch and sucrose metabolism